Cardiolipin Biosynthesis CL(i-13:0/17:0/22:0/a-25:0) (SMP0665433)

Organism: Rattus norvegicus
Category: Metabolite Pathway / Metabolic
Propagated by homology from SMP0224921

Summary:
Cardiolipin (CL) is an important component of the inner mitochondrial membrane where it constitutes about 20% of the total lipid composition. It is essential for the optimal function of numerous enzymes that are involved in mitochondrial energy metabolism (Wikipedia). Cardiolipin biosynthesis occurs mainly in the mitochondria, but there also exists an alternative synthesis route for CDP-diacylglycerol that takes place in the endoplasmic reticulum. This second route may supplement this pathway. All membrane-localized enzymes are coloured dark green in the image. First, dihydroxyacetone phosphate (or glycerone phosphate) from glycolysis is used by the cytosolic enzyme glycerol-3-phosphate dehydrogenase [NAD(+)] to synthesize sn-glycerol 3-phosphate. Second, the mitochondrial outer membrane enzyme glycerol-3-phosphate acyltransferase esterifies an acyl-group to the sn-1 position of sn-glycerol 3-phosphate to form 1-acyl-sn-glycerol 3-phosphate (lysophosphatidic acid or LPA). Third, the enzyme 1-acyl-sn-glycerol-3-phosphate acyltransferase converts LPA into phosphatidic acid (PA or 1,2-diacyl-sn-glycerol 3-phosphate) by esterifying an acyl-group to the sn-2 position of the glycerol backbone. PA is then transferred to the inner mitochondrial membrane to continue cardiolipin synthesis. Fourth, magnesium-dependent phosphatidate cytidylyltransferase catalyzes the conversion of PA into CDP-diacylglycerol. Fifth, CDP-diacylglycerol--glycerol-3-phosphate 3-phosphatidyltransferase synthesizes phosphatidylglycerophosphate (PGP). Sixth, phosphatidylglycerophosphatase and protein-tyrosine phosphatase dephosphorylates PGP to form phosphatidylglycerol (PG). Last, cardiolipin synthase catalyzes the synthesis of cardiolipin by transferring a phosphatidyl group from a second CDP-diacylglycerol to PG. It requires a divalent metal cation cofactor.

References:
PMID 15057822, PMID 22673903, PMID 15489334, PMID 15632090